blankName (saracardoso/Metabolic_Models): Bile acid biosynthesis (part 2 of 2)
Organism: Homo sapiens
230 reactions and 97 genes.

116. MAR01678, EC 1.1.1.50
   7alpha-hydroxy-5beta-cholestan-3-one + H+ + NADH → 5beta-cholestane-3alpha,7alpha-diol + NAD+  (cytosol)
   Genes: AKR1C4
   Evidence: PMID 1554355, 1591235, 3459552 Closed in the default model.

117. MAR01682, EC 1.14.13.15
   5beta-cholestane-3alpha,7alpha-diol + H+ + NADPH + O2 → 5beta-cholestane-3alpha,7alpha,26-triol + H2O + NADP+  (mitochondria)
   Genes: CYP27A1
   Evidence: PMID 1708392, 2019602, 9660774 Closed in the default model.

118. MAR01685, EC 1.14.13.15
   5beta-cholestane-3alpha,7alpha,26-triol + NADP+ → 3alpha,7alpha-dihydroxy-5beta-cholestan-26-al + H+ + NADPH  (mitochondria)
   Genes: CYP27A1
   Evidence: PMID 1708392, 9660774 Closed in the default model.

119. MAR01693, EC 1.14.13.15
   3alpha,7alpha-dihydroxy-5beta-cholestan-26-al + NADPH + O2 → 3alpha,7alpha-dihydroxy-5beta-cholestanate + H2O + NADP+  (mitochondria)
   Genes: CYP27A1
   Evidence: PMID 1708392, 9660774 Closed in the default model.

120. RE1807M (MAR02891), EC 1.14.13.67
   3alpha,7alpha-dihydroxy-5beta-cholestan-26-al + H2O + NADP+ → 3alpha,7alpha-dihydroxy-5beta-cholestanate + 2 H+ + NADPH  (mitochondria)
   Genes: CYP27A1
   Evidence: PMID 9660774 Closed in the default model.

121. 5-Beta-Cytochrome P450, Family 27, Subfamily A, Polypeptide 1 (MAR01567), EC 1.14.13.15
   5beta-cholestane-3alpha,7alpha,26-triol + H+ + NADPH + O2 → 3alpha,7alpha-dihydroxy-5beta-cholestan-26-al + 2 H2O + NADP+  (mitochondria)
   Genes: CYP27A1 Closed in the default model.

122. RE1804M (MAR02885), EC 1.5.3.11
   5beta-cholestane-3alpha,7alpha,26-triol + NAD+ → 3alpha,7alpha-dihydroxy-5beta-cholestan-26-al + H+ + NADH  (mitochondria)
   Genes: CYP27A1
   Evidence: PMID 9660774 Closed in the default model.

123. MAR01687, EC 1.14.15.15
   5beta-cholestane-3alpha,7alpha-diol + H+ + NADPH + O2 → 5beta-cholestane-3alpha,7alpha,27-triol + H2O + NADP+  (mitochondria)
   Genes: CYP27A1
   Evidence: PMID 11454857 Closed in the default model.

124. MAR01689, EC 1.14.15.15
   5beta-cholestane-3alpha,7alpha,27-triol + NAD+ → 3alpha,7alpha-dihydroxy-5beta-cholestan-27-al + H+ + NADH  (mitochondria)
   Genes: CYP27A1
   Evidence: PMID 9660774 Closed in the default model.

125. MAR01691, EC 1.14.13.15
   3alpha,7alpha-dihydroxy-5beta-cholestan-27-al + H2O + NADP+ → 3alpha,7alpha-dihydroxy-5beta-cholestanate + 2 H+ + NADPH  (mitochondria)
   Genes: CYP27A1
   Evidence: PMID 9660774 Closed in the default model.

126. MAR01699, EC 6.2.1.28, 6.2.1.7
   3alpha,7alpha-dihydroxy-5beta-cholestanate + ATP + CoA → 25(R)DHCA-CoA + AMP + PPi  (endoplasmic reticulum)
   Genes: SLC27A5 or SLC27A2
   Evidence: PMID 10198260, 12543708, 3183523

127. MAR01700, EC 6.2.1.28, 6.2.1.7
   3alpha,7alpha-dihydroxy-5beta-cholestanate + ATP + CoA → 25(R)DHCA-CoA + AMP + PPi  (peroxisome)
   Genes: SLC27A5 or SLC27A2
   Evidence: PMID 10198260, 12543708, 3183523

128. MAR01703, EC 5.1.99.4
   25(R)DHCA-CoA → 25(S)DHCA-CoA  (peroxisome)
   Genes: AMACR
   Evidence: PMID 7649182, 11060344, 10655068 Closed in the default model.

129. MAR01704, EC 1.17.99.3
   25(S)DHCA-CoA + O2 → 3alpha,7alpha-dihydroxy-5beta-cholest-24-enoyl-CoA + H2O2  (peroxisome)
   Genes: ACOX2
   Evidence: PMID 8943006, 8387517 Closed in the default model.

130. MAR01706, EC 4.2.1.107
   3alpha,7alpha-dihydroxy-5beta-cholest-24-enoyl-CoA + H2O → (24R,25R)3alpha,7alpha,24-trihydroxy-5beta-cholestanoyl-CoA  (peroxisome)
   Genes: ACAA1 and EHHADH and HSD17B4
   Evidence: PMID 8902629

131. MAR01708, EC 4.2.1.107
   (24R,25R)3alpha,7alpha,24-trihydroxy-5beta-cholestanoyl-CoA + NAD+ → 3alpha,7alpha-dihydroxy-24-oxo-5beta-cholestanoyl coa + H+ + NADH  (peroxisome)
   Genes: ACAA1 and EHHADH and HSD17B4
   Evidence: PMID 8902629

132. MAR01710, EC 2.3.1.176, 2.3.1.154
   3alpha,7alpha-dihydroxy-24-oxo-5beta-cholestanoyl coa + CoA → chenodeoxycholoyl-CoA + propanoyl-CoA  (peroxisome)
   Genes: ACAA1 or SCP2 or MYO5B
   Evidence: PMID 1703300, 10706581

133. MAR01720, EC 2.3.1.65
   chenodeoxycholoyl-CoA + taurine → CoA + taurochenodeoxycholate  (peroxisome)
   Genes: BAAT
   Evidence: PMID 12810727, 6884990

134. Bile Acid Coenzyme A: Amino Acid N-Acyltransferase (MAR00085), EC 2.3.1.65
   chenodeoxycholoyl-CoA + glycine → CoA + glycochenodeoxycholate  (peroxisome)
   Genes: BAAT Closed in the default model.

135. Hydroxysteroid (17-Beta) Dehydrogenase 4 (MAR01456)
   (24R,25R)3alpha,7alpha,24-trihydroxy-5beta-cholestanoyl-CoA + 2 H+ + 2 NADPH + O2 → 3alpha,7alpha-dihydroxy-5beta-cholest-24-enoyl-CoA + 3 H2O + 2 NADP+  (peroxisome)
   Genes: HSD17B4

136. Acyl-Coenzyme A Oxidase 2, Branched Chain (MAR00059), EC 1.3.3.6
   3alpha,7alpha-dihydroxy-5beta-cholest-24-enoyl-CoA + FADH2 + 0.5 O2 → (24R,25R)3alpha,7alpha,24-trihydroxy-5beta-cholestanoyl-CoA + FAD  (peroxisome)
   Genes: ACOX2
   Evidence: PMID 11181649 Closed in the default model.

137. Peroxisomal Thiolase 2 (MAR01711), EC 2.7.7.4
   7 3alpha,7alpha-dihydroxy-5beta-cholest-24-enoyl-CoA + 3 CO2 + 8 CoA + 2 H2O → 8 propanoyl-CoA + 7 Chenodeoxyglycocholoyl Coenzyme A  (peroxisome)
   Genes: SCP2
   Evidence: PMID 1703300

138. Bile Acid Coenzyme A: Amino Acid N-Acyltransferase (MAR00084), EC 2.3.1.65
   glycine + Chenodeoxyglycocholoyl Coenzyme A → CoA + glycochenodeoxycholate  (peroxisome)
   Genes: BAAT

139. Alpha-Methylacyl Coenzyme A Racemase (Reductase) (MAR00069), EC 5.1.99.4
   25(R)DHCA-CoA + 0.5 O2 → 3alpha,7alpha-dihydroxy-5beta-cholest-24-enoyl-CoA + H2O  (peroxisome)
   Genes: AMACR

140. Propionyl Coenzyme A C2-Trimethyltridecanoyltransferase (MAR02953), EC 2.3.1.154
   25(R)DHCA-CoA + CoA + O2 → chenodeoxycholoyl-CoA + H2O + propanoyl-CoA  (peroxisome)
   Genes: SCP2
   Evidence: PMID 10706581

141. MAR01727, EC 6.2.1.7
   AMP + chenodeoxycholoyl-CoA + PPi ⇌ ATP + chenodiol + CoA  (endoplasmic reticulum)
   Genes: SLC27A5 or SLC27A2
   Evidence: PMID 10749848, 10884298, 15026425, 438652, 6173037

142. MAR01735, EC 1.14.13.98
   cholesterol + H+ + NADPH + O2 → 24-hydroxycholesterol + H2O + NADP+  (cytosol)
   Genes: CYP46A1
   Evidence: PMID 14640697, 10377398

143. MAR01737, EC 1.14.13.99
   24-hydroxycholesterol + H+ + NADPH + O2 → cholest-5-ene-3beta,7alpha,24(S)-triol + H2O + NADP+  (cytosol)
   Genes: CYP39A1
   Evidence: PMID 10748047 Closed in the default model.

144. MAR01738, EC 1.1.1.181
   cholest-5-ene-3beta,7alpha,24(S)-triol + NAD+ → 4-cholesten-7alpha,24(S)-diol-3-one + H+ + NADH  (cytosol)
   Genes: HSD3B7
   Evidence: PMID 12679481, 11067870

145. MAR01739, EC 1.14.13.95
   4-cholesten-7alpha,24(S)-diol-3-one + H+ + NADPH + O2 → 4-cholesten-7alpha,12alpha,24(S)-triol-3-one + H2O + NADP+  (cytosol)
   Genes: CYP8B1
   Evidence: PMID 10051404

146. MAR01740, EC 1.3.1.3
   4-cholesten-7alpha,12alpha,24(S)-triol-3-one + H+ + NADPH → 5beta-cholestan-7alpha,12alpha,24(S)-triol-3-one + NADP+  (cytosol)
   Genes: AKR1D1
   Evidence: PMID 7508385

147. MAR01742, EC 1.1.1.50
   5beta-cholestan-7alpha,12alpha,24(S)-triol-3-one + H+ + NADPH → 5beta-cholestan-3alpha,7alpha,12alpha,24(S)-tetrol + NADP+  (cytosol)
   Genes: AKR1C4
   Evidence: PMID 11158055

148. MAR01741, EC 1.3.1.3
   4-cholesten-7alpha,24(S)-diol-3-one + H+ + NADPH → 5beta-cholestan-7alpha,24(S)-diol-3-one + NADP+  (cytosol)
   Genes: AKR1D1
   Evidence: PMID 7508385

149. MAR01743, EC 1.1.1.50
   5beta-cholestan-7alpha,24(S)-diol-3-one + H+ + NADPH → 5beta-cholestan-3alpha,7alpha,24(S)-triol + NADP+  (cytosol)
   Genes: AKR1C4
   Evidence: PMID 11158055

150. MAR01746, EC 1.14.13.15
   5beta-cholestan-3alpha,7alpha,12alpha,24(S)-tetrol + H+ + NADPH + O2 → 5beta-cholestan-3alpha,7alpha,12alpha,24(S),27-pentol + H2O + NADP+  (mitochondria)
   Genes: CYP27A1
   Evidence: PMID 1708392, 2019602, 9660774

151. MAR01748, EC 1.14.13.15
   5beta-cholestan-3alpha,7alpha,12alpha,24(S),27-pentol + H+ + NADPH + O2 → 3alpha,7alpha,12alpha,24(S)-tetrahydroxy-5beta-cholestan-27-al + 2 H2O + NADP+  (mitochondria)
   Genes: CYP27A1
   Evidence: PMID 1708392, 9660774

152. MAR01750, EC 1.14.13.15
   3alpha,7alpha,12alpha,24(S)-tetrahydroxy-5beta-cholestan-27-al + NADPH + O2 → H2O + NADP+ + tetraHCA  (mitochondria)
   Genes: CYP27A1
   Evidence: PMID 1708392, 9660774

153. MAR01747, EC 1.14.13.15
   5beta-cholestan-3alpha,7alpha,24(S)-triol + H+ + NADPH + O2 → 5beta-cholestan-3alpha,7alpha,24(S),27-tetrol + H2O + NADP+  (mitochondria)
   Genes: CYP27A1
   Evidence: PMID 1708392, 2019602, 9660774

154. MAR01749, EC 1.14.13.15
   5beta-cholestan-3alpha,7alpha,24(S),27-tetrol + H+ + NADPH + O2 → 3alpha,7alpha,24(S)-trihydroxy-5beta-cholestan-27-al + 2 H2O + NADP+  (mitochondria)
   Genes: CYP27A1
   Evidence: PMID 1708392, 9660774

155. MAR01751, EC 1.14.13.15
   3alpha,7alpha,24(S)-trihydroxy-5beta-cholestan-27-al + NADPH + O2 → 3,7,24THCA + H2O + NADP+  (mitochondria)
   Genes: CYP27A1
   Evidence: PMID 1708392, 9660774

156. MAR01754, EC 6.2.1.7
   ATP + CoA + tetraHCA → 25(R)TetraHCA-CoA + AMP + PPi  (cytosol)
   Genes: SLC27A5 or SLC27A2
   Evidence: PMID 10479480, 10749848, 11980911

157. MAR01756, EC 6.2.1.7
   3,7,24THCA + ATP + CoA → 3,7,24THCA-CoA + AMP + PPi  (cytosol)
   Genes: SLC27A5 or SLC27A2
   Evidence: PMID 10479480, 10749848, 11980911

158. MAR01760, EC 5.1.99.4
   25(R)TetraHCA-CoA → (24R,25R)3alpha,7alpha,12alpha,24-tetrahydroxy-5beta-cholestanoyl-CoA  (peroxisome)
   Genes: AMACR
   Evidence: PMID 7649182, 11060344, 10655068

159. MAR01761, EC 5.1.99.4
   3,7,24THCA-CoA → (24R,25R)3alpha,7alpha,24-trihydroxy-5beta-cholestanoyl-CoA  (peroxisome)
   Genes: AMACR
   Evidence: PMID 7649182, 11060344, 10655068

160. MAR01762, EC 1.14.13.15
   cholesterol + H+ + NADPH + O2 → 27-hydroxycholesterol + H2O + NADP+  (mitochondria)
   Genes: CYP27A1
   Evidence: PMID 1708392

161. MAR01765, EC 1.14.13.100
   27-hydroxycholesterol + H+ + NADPH + O2 → cholest-5-ene-3beta,7alpha,27-triol + H2O + NADP+  (cytosol)
   Genes: CYP7B1
   Evidence: PMID 10588945

162. MAR01766, EC 1.1.1.181
   cholest-5-ene-3beta,7alpha,27-triol + NAD+ → 4-cholesten-7alpha,27-diol-3-one + H+ + NADH  (cytosol)
   Genes: HSD3B7
   Evidence: PMID 12679481, 11067870 Closed in the default model.

163. MAR01767, EC 1.14.13.95
   4-cholesten-7alpha,27-diol-3-one + H+ + NADPH + O2 → 4-cholesten-7alpha,12alpha,27-triol-3-one + H2O + NADP+  (cytosol)
   Genes: CYP8B1
   Evidence: PMID 10051404 Closed in the default model.

164. MAR01768, EC 1.3.1.3
   4-cholesten-7alpha,12alpha,27-triol-3-one + H+ + NADPH → 5beta-cholestan-7alpha,12alpha,27-triol-3-one + NADP+  (cytosol)
   Genes: AKR1D1
   Evidence: PMID 7508385 Closed in the default model.

165. MAR01770, EC 1.1.1.50
   5beta-cholestan-7alpha,12alpha,27-triol-3-one + H+ + NADPH → 5beta-cholestane-3alpha,7alpha,12alpha,26-tetrol + NADP+  (cytosol)
   Genes: AKR1C4
   Evidence: PMID 11158055 Closed in the default model.

166. MAR01769, EC 1.3.1.3
   4-cholesten-7alpha,27-diol-3-one + H+ + NADPH → 5beta-cholestan-7alpha,27-diol-3-one + NADP+  (cytosol)
   Genes: AKR1D1
   Evidence: PMID 7508385 Closed in the default model.

167. MAR01771, EC 1.1.1.50
   5beta-cholestan-7alpha,27-diol-3-one + H+ + NADPH → 5beta-cholestane-3alpha,7alpha,26-triol + NADP+  (cytosol)
   Genes: AKR1C4
   Evidence: PMID 11158055 Closed in the default model.

168. MAR01776, EC 1.14.99.38
   cholesterol + H+ + NADPH + O2 → 25-hydroxycholesterol + H2O + NADP+  (endoplasmic reticulum)
   Genes: CH25H
   Evidence: PMID 9852097 Closed in the default model.

169. MAR01777, EC 1.14.13.100
   25-hydroxycholesterol + H+ + NADPH + O2 → cholest-5-ene-3beta,7alpha,25-triol + H2O + NADP+  (endoplasmic reticulum)
   Genes: CYP7B1
   Evidence: PMID 10588945

170. MAR01781, EC 1.14.99.38
   cholesterol + H+ + NADPH + O2 → 20-hydroxycholesterol + H2O + NADP+  (endoplasmic reticulum)
   Genes: CH25H
   Evidence: PMID 9852097 Closed in the default model.

171. MAR01783, EC 1.1.1.145, 5.3.3.1
   20-hydroxycholesterol + NAD+ → 7alpha-hydroxycholest-4-en-3-one + H+ + NADH  (endoplasmic reticulum)
   Genes: HSD3B1 or HSD3B2
   Evidence: PMID 11067870, 11454857, 10599696, 1401999 Closed in the default model.

172. MAR01784, EC 1.14.99.38
   cholesterol + H+ + NADPH + O2 → 26-hydroxycholesterol + H2O + NADP+  (mitochondria)
   Genes: CH25H
   Evidence: PMID 9852097 Closed in the default model.

173. RE2814M (MAR03259), EC 3.5.1.14
   26-hydroxycholesterol + NAD+ → H+ + NADH + 7alpha-hydroxycholest-4-en-3-one  (mitochondria) Closed in the default model.

174. MAR01785, EC 1.14.99.38
   cholesterol + H+ + NADPH + O2 → 26-hydroxycholesterol + H2O + NADP+  (endoplasmic reticulum)
   Genes: CH25H
   Evidence: PMID 9852097 Closed in the default model.

175. MAR01787
   26-hydroxycholesterol + NAD+ → 7alpha-hydroxycholest-4-en-3-one + H+ + NADH  (endoplasmic reticulum) Closed in the default model.

176. Oxysterol 7Alpha-Hydroxylase (MAR01574)
   26-hydroxycholesterol + H+ + NADPH + O2 → H2O + NADP+ + cholest-5-ene-3beta,7alpha,27-triol  (endoplasmic reticulum)
   Genes: CYP7B1

177. MAR01786, EC 1.14.99.38
   cholesterol + H+ + NADPH + O2 → 26-hydroxycholesterol + H2O + NADP+  (cytosol)
   Genes: CH25H
   Evidence: PMID 9852097

178. MAR01797, EC 1.14.13.-
   26-hydroxycholesterol + H+ + NADPH + O2 → cholest-5-ene-3beta,7alpha,27-triol + H2O + NADP+  (cytosol)
   Genes: CYP2E1 or CYP27A1
   Evidence: PMID 11181760, 11067870, 11454857 Closed in the default model.

179. MAR01810, EC 1.14.13.67
   5beta-cholestan-3alpha,7alpha,12alpha-triol + H+ + NADPH + O2 → 5beta-cholestane-3alpha,7alpha,12alpha,25-tetrol + H2O + NADP+  (endoplasmic reticulum)
   Genes: CYP3A4
   Evidence: PMID 11454857, 9931427, 10706592

180. MAR01811, EC 1.14.13.15
   5beta-cholestane-3alpha,7alpha,12alpha,25-tetrol + H+ + NADPH + O2 → 5beta-cholestane-3alpha,7alpha,12alpha,24s,25-pentol + H2O + NADP+  (endoplasmic reticulum)
   Genes: CYP27A1
   Evidence: PMID 11454857

181. MAR01813, EC 1.1.1.-
   3alpha,7alpha,12alpha,25-tetrahydroxy-5beta-cholestane-24-one + H+ + NADPH ⇌ 5beta-cholestane-3alpha,7alpha,12alpha,24s,25-pentol + NADP+  (endoplasmic reticulum)
   Genes: HSD17B14 or HSD3B7 or DHRS2 or HTATIP2 or RDH10 or MDH1B or RDH12 or CBR4 or CTBP1 or RDH13 or BDH2 or HSD11B1L or SDR9C7 or SDR16C5 or HSD11B2 or SDR42E2 or SDR42E1 or WWOX or AKR1C1 or ADH5 or AKR1B10 or HSD17B11 or AKR1C4 or HSD17B8 or AKR1B15 or RDH14
   Evidence: PMID 9931427, 10706592

182. MAR01831, EC 1.14.13.17
   cholate + H2O + NADP+ → 3alpha,12alpha-dihydroxy-5beta-cholanate + H+ + NADPH + O2  (endoplasmic reticulum)
   Genes: CYP7A1
   Evidence: PMID 12393855, 11344576

183. MAR01833, EC 6.2.1.7
   3alpha,12alpha-dihydroxy-5beta-cholanate + ATP + CoA ⇌ AMP + deoxycholoyl-CoA + PPi  (endoplasmic reticulum)
   Genes: SLC27A5 or SLC27A2
   Evidence: PMID 6639941

184. UDP-Glucuronosyltransferase (UGT) ER (deoxycholic acid) (MAR12188), EC 2.4.1.17
   3alpha,12alpha-dihydroxy-5beta-cholanate + UDP-glucuronate → UDP + Deoxycholic acid-24glucuronide, CDA-24G  (endoplasmic reticulum)
   Genes: UGT2B7 or UGT2A1
   Evidence: PMID 23756265, 21995321 Closed in the default model.

185. UDP-Glucuronosyltransferase (UGT) ER (deoxycholic acid) (MAR12192), EC 2.4.1.17
   3alpha,12alpha-dihydroxy-5beta-cholanate + UDP-glucuronate → UDP + Deoxycholic acid-3glucuronide, CDA-3G  (endoplasmic reticulum)
   Genes: UGT2B7 or UGT2A1
   Evidence: PMID 23756265, 21995321 Closed in the default model.

186. MAR01840, EC 1.14.13.95
   H+ + lithocholate + NADPH + O2 → 3alpha,12alpha-dihydroxy-5beta-cholanate + H2O + NADP+  (endoplasmic reticulum)
   Genes: CYP8B1
   Evidence: PMID 11980911 Closed in the default model.

187. MAR01842, EC 6.2.1.-, 2.3.1.65
   AMP + H+ + PPi + taurolithocholate → ATP + lithocholate + taurine  (peroxisome)
   Genes: BAAT
   Evidence: PMID 11980911, 11980911 Closed in the default model.

188. MAR01846, EC 2.8.2.14
   glycolithocholate + PAPS → H+ + PAP + sulfoglycolithocholate  (cytosol)
   Genes: SULT2A1

189. MAR03908, EC 1.13.11.20
   cysteine + O2 → 3-sulfinoalanine + 2 H+  (cytosol)
   Genes: CDO1
   Evidence: PMID 7524679

190. MAR03910, EC 4.1.1.15, 4.1.1.29
   3-sulfinoalanine + 2 H+ → CO2 + hypotaurine  (cytosol)
   Genes: GAD1 or GAD2 or CSAD
   Evidence: PMID 1516767, 6128735, 6956856 Closed in the default model.

191. MAR08063
   2 3-sulfinoalanine + 2 H+ + O2 → 2 L-cysteate  (cytosol)

192. MAR08065, EC 4.1.1.15, 4.1.1.29
   H+ + L-cysteate → CO2 + taurine  (cytosol)
   Genes: GAD1 or GAD2 or CSAD Closed in the default model.

193. MAR04679, EC 1.13.11.19
   cysteamine + O2 → H+ + hypotaurine  (cytosol)
   Genes: ADO
   Evidence: PMID 17153586, 17581819, 3657558

194. MAR08064
   2 3-sulfinoalanine + 2 H+ + O2 → 2 L-cysteate  (mitochondria)

195. Cytochrome P450, Family 46, Subfamily A, Polypeptide 1 (MAR01571)
   cholesterol + H+ + NADPH + O2 → H2O + NADP+ + 24-hydroxycholesterol  (endoplasmic reticulum)
   Genes: CYP46A1 Closed in the default model.

196. Oxysterol 7-Alpha-Hydroxylase (MAR01569), EC 1.14.13.15
   H+ + NADPH + O2 + 24-hydroxycholesterol → H2O + NADP+ + cholest-5-ene-3beta,7alpha,24(S)-triol  (endoplasmic reticulum)
   Genes: CYP39A1 Closed in the default model.

197. Steroid Delta-Isomerase (MAR02881), EC 5.3.3.1
   NAD+ + 20-hydroxycholesterol → H+ + NADH + 7alpha-hydroxycholest-4-en-3-one  (mitochondria)
   Genes: HSD3B1 or HSD3B2
   Evidence: PMID 10599696, 11067870, 11454857, 1401999 Closed in the default model.

198. 3Alpha-Hydroxysteroid 3-Dehydrogenase (Si-Specific) (MAR02895), EC 1.1.1.50
   5beta-cholestane-3alpha,7alpha-diol + 2 NADP+ → 2 H+ + 2 NADPH + 7alpha-hydroxycholest-4-en-3-one  (mitochondria)
   Evidence: PMID 11454857 Closed in the default model.

199. Formation of 7-Ketolithocholate (MAR10448)
   H+ + NADPH + O2 + Chenodeoxycholate → 2 H2O + NADP+ + 7-Ketolithocholate  (cytosol)
   Evidence: PMID 11344576, 6631218

200. Formation of Ursodeoxycholate (MAR10449)
   H+ + NADPH + 7-Ketolithocholate → NADP+ + ursodeoxycholate  (cytosol)
   Evidence: PMID 11344576, 6631218

201. Formation of Ursodeoxycholyl Coa (MAR10450)
   ATP + CoA + ursodeoxycholate → AMP + PPi + Ursodeoxycholyl Coenzyme A  (cytosol)
   Evidence: PMID 11344576, 6631218 Closed in the default model.

202. Ursodeoxycholic acid sulfotransferase (MAR12305), EC 2.8.2.14
   PAPS + ursodeoxycholate → H+ + PAP + Ursodeoxycholic acid 3-sulfate  (cytosol)
   Genes: SULT2A1
   Evidence: PMID 16949895, 19131563, 25210150

203. MAR10128
   ATP + CoA + ursodeoxycholate → AMP + PPi + ursodeoxycholoyl-CoA  (cytosol)

204. MAR10129
   H2O + ursodeoxycholoyl-CoA → CoA + H+ + ursodeoxycholate  (cytosol) Closed in the default model.

205. 3-dehydro-chenodehydroxycholic acid formation (MAR12146), EC 1.14.13.97
   H+ + NADPH + O2 + Chenodeoxycholate → 2 H2O + NADP+ + 3-Dehydrochenodeoxychollyc acid; 7oxo-3alpha-hydroxy-5beta-cholan-24-oic acid  (cytosol)
   Genes: CYP3A4
   Evidence: PMID 15708356, 17263554 Closed in the default model.

206. UDP-Glucuronosyltransferase (UGT) (cholic acid) (MAR12168), EC 2.4.1.17
   cholate + UDP-glucuronate → UDP + Cholic acid-24glucuronide, CA-24G  (endoplasmic reticulum)
   Genes: UGT2A1
   Evidence: PMID 10529008, 8244999, 21995321, 23756265 Closed in the default model.

207. UDP-Glucuronosyltransferase (UGT) cytosolic (chenodeoxycholic acid) (MAR12174), EC 2.4.1.17
   UDP-glucuronate + Chenodeoxycholate → UDP + Chenodeoxycholic acid-24glucuronide, CDCA-24G  (cytosol)
   Genes: UGT2A3 or UGT2A1 or UGT1A3
   Evidence: PMID 17058234, 23756265, 25210150 Closed in the default model.

208. UDP-Glucuronosyltransferase (UGT) (chenodeoxycholic acid) (MAR12175), EC 2.4.1.17
   UDP-glucuronate + Chenodeoxycholate → UDP + Chenodeoxycholic acid-24glucuronide, CDCA-24G  (endoplasmic reticulum)
   Genes: UGT2A3 or UGT2A1 or UGT1A3
   Evidence: PMID 17058234, 23756265, 25210150 Closed in the default model.

209. UDP-Glucuronosyltransferase (UGT) cytosolic (chenodeoxycholic acid) (MAR12178), EC 2.4.1.17
   UDP-glucuronate + Chenodeoxycholate → UDP + Chenodeoxycholic acid-3glucuronide, CDCA-3G  (cytosol)
   Genes: UGT2A3 or UGT2B7 or UGT2A1
   Evidence: PMID 17058234, 23756265, 25210150, 16749861, 10529008 Closed in the default model.

210. UDP-Glucuronosyltransferase (UGT) ER (chenodeoxycholic acid) (MAR12179), EC 2.4.1.17
   UDP-glucuronate + Chenodeoxycholate → UDP + Chenodeoxycholic acid-3glucuronide, CDCA-3G  (endoplasmic reticulum)
   Genes: UGT2A3 or UGT2B7 or UGT2A1
   Evidence: PMID 17058234, 23756265, 25210150, 16749861, 10529008 Closed in the default model.

211. Chenodeoxycholic acid 6alpha-hydroxylase (MAR12183), EC 1.14.13.97
   H+ + NADPH + O2 + Chenodeoxycholate → H2O + NADP+ + Hyocholic acid; gamma-Muricholate  (cytosol)
   Genes: CYP3A4
   Evidence: PMID 10216279, 17263554 Closed in the default model.

212. UDP-Glucuronosyltransferase (UGT) cytosolic (hyocholic acid) (MAR12246), EC 2.4.1.17
   UDP-glucuronate + Hyocholic acid; gamma-Muricholate → UDP + Hyocholic acid-24glucuronide, HCA-24G  (cytosol)
   Genes: UGT2A3 or UGT2B7 or UGT2A1
   Evidence: PMID 10529008, 8244999, 21995321, 23756265 Closed in the default model.

213. UDP-Glucuronosyltransferase (UGT) cytosolic (hyocholic acid) (MAR12250), EC 2.4.1.17
   UDP-glucuronate + Hyocholic acid; gamma-Muricholate → UDP + Hyocholic acid-6glucuronide, HCA-6G  (cytosol)
   Genes: UGT2B4 or UGT2B7
   Evidence: PMID 10529008, 8244999, 23756265 Closed in the default model.

214. UDP-Glucuronosyltransferase (UGT) (hyocholic acid) (MAR12247), EC 2.4.1.17
   UDP-glucuronate + Hyocholic acid; gamma-Muricholate → UDP + Hyocholic acid-24glucuronide, HCA-24G  (endoplasmic reticulum)
   Genes: UGT2A3 or UGT2B7 or UGT2A1
   Evidence: PMID 10529008, 8244999, 21995321, 23756265 Closed in the default model.

215. UDP-Glucuronosyltransferase (UGT) ER (hyocholic acid) (MAR12251), EC 2.4.1.17
   UDP-glucuronate + Hyocholic acid; gamma-Muricholate → UDP + Hyocholic acid-6glucuronide, HCA-6G  (endoplasmic reticulum)
   Genes: UGT2B4 or UGT2B7
   Evidence: PMID 10529008, 8244999, 23756265 Closed in the default model.

216. UDP-Glucuronosyltransferase (UGT) (hyodeoxycholic acid) (MAR12255), EC 2.4.1.17
   UDP-glucuronate + hyodeoxycholate → H+ + UDP + Hyodeoxycholic acid-24glucuronide, HDCA-24G  (endoplasmic reticulum)
   Genes: UGT2A3 or UGT2A1 or UGT1A3
   Evidence: PMID 10529008, 8244999, 21995321, 23756265 Closed in the default model.

217. UDP-Glucuronosyltransferase (UGT) ER (hyodeoxycholic acid) (MAR12259), EC 2.4.1.17
   UDP-glucuronate + hyodeoxycholate → H+ + UDP + Hyodeoxycholic acid-6glucuronide, HDCA-6G  (endoplasmic reticulum)
   Genes: UGT2A3 or UGT2B4 or UGT2B7 or UGT2A1
   Evidence: PMID 10529008, 8244999, 23756265 Closed in the default model.

218. UDP-Glucuronosyltransferase (UGT) ER (lithocholic acid) (MAR12273), EC 2.4.1.17
   lithocholate + UDP-glucuronate → UDP + Lithocholic acid-24glucuronide, CDCA-24G  (endoplasmic reticulum)
   Genes: UGT2A3 or UGT2B7 or UGT2A1 or UGT1A3
   Evidence: PMID 17058234, 23756265, 25210150 Closed in the default model.

219. UDP-Glucuronosyltransferase (UGT) ER (lithocholic acid) (MAR12277), EC 2.4.1.17
   lithocholate + UDP-glucuronate → UDP + Lithocholic acid-3glucuronide, CDCA-3G  (endoplasmic reticulum)
   Genes: UGT2A3 or UGT2B7 or UGT2A1
   Evidence: PMID 17058234, 23756265, 25210150, 16749861, 10529008, 21995321 Closed in the default model.

220. Taurodeoxycholic acid sulfotransferase (MAR12293), EC 2.8.2.14
   PAPS + taurodeoxycholate → H+ + PAP + Taurodeoxycholic acid 3-sulfate  (cytosol)
   Genes: SULT2A1
   Evidence: PMID 16949895, 19131563, 25210150 Closed in the default model.

221. MAR10080
   ATP + CoA + alpha-muricholic acid → AMP + PPi + alpha-muricholoyl-CoA  (cytosol)
   Evidence: PMID 17404808, 19498215 Closed in the default model.

222. MAR10092
   H2O + alpha-muricholoyl-CoA → CoA + H+ + alpha-muricholic acid  (cytosol)
   Evidence: PMID 12810727, 6884990 Closed in the default model.

223. MAR10094, EC 6.2.1.7
   ATP + CoA + beta-muricholic acid → AMP + PPi + beta-muricholoyl-CoA  (cytosol)
   Evidence: PMID 12810727, 6884990 Closed in the default model.

224. MAR10095
   H2O + beta-muricholoyl-CoA → CoA + H+ + beta-muricholic acid  (cytosol)
   Evidence: PMID 12810727, 6884990 Closed in the default model.

225. MAR10097, EC 6.2.1.7
   ATP + CoA + omega-muricholic acid → AMP + PPi + omega-muricholoyl-CoA  (cytosol)
   Evidence: PMID 12810727, 6884990

226. MAR10098
   H2O + omega-muricholoyl-CoA → CoA + H+ + omega-muricholic acid  (cytosol)
   Evidence: PMID 12810727, 6884990 Closed in the default model.

227. MAR10105, EC 6.2.1.7
   ATP + CoA + hyocholic acid → AMP + PPi + hyocholoyl-CoA  (cytosol)
   Evidence: PMID 12810727, 6884990

228. MAR10106
   H2O + hyocholoyl-CoA → CoA + H+ + hyocholic acid  (cytosol)
   Evidence: PMID 12810727, 6884990 Closed in the default model.

229. MAR10111, EC 6.2.1.7
   ATP + CoA + dehydrocholic acid → AMP + PPi + dehydrocholoyl-CoA  (cytosol)
   Evidence: PMID 12810727, 6884990

230. MAR10112
   H2O + dehydrocholoyl-CoA → CoA + H+ + dehydrocholic acid  (cytosol)
   Evidence: PMID 12810727, 6884990 Closed in the default model.